Cysteine Metabolism in an organism or community that the file does not name
Subsystem of bin_5_unicycler (gzampieri/coco_paper), a genome-scale metabolic model of an organism or community that the file does not name. It holds 11 reactions and 7 genes.
The model file names no subsystems; reactions are grouped by the subsystem or pathway that their identifiers have in BiGG, VMH, KEGG or MetaCyc, so a group may be only a fragment of its pathway.

1. Alanyl aminopeptidase (cys-gly), EC 3.4.13.18
   Cys-Gly + H2O => L-Cysteine + Glycine  (cytosol)
   Genes: bin_5_unicycler__1_1849

2. Cysteine desulfurase
   L-Cysteine => L-Alanine + Sulfur  (cytosol)
   Genes: bin_5_unicycler__1_1849

3. Cysteine transaminase, EC 2.6.1.3
   2-Oxoglutarate + L-Cysteine <=> L-Glutamate + Mercaptopyruvate  (cytosol)
   Genes: bin_5_unicycler__1_923

4. Sulfate adenyltransferase, EC 2.7.7.4
   ATP + GTP + H2O + Sulfate => Adenosine 5'-phosphosulfate + GDP + Phosphate + Diphosphate  (cytosol)
   Genes: bin_5_unicycler__1_1723

5. Adenylyl-sulfate kinase, EC 2.7.1.25
   Adenosine 5'-phosphosulfate + ATP => ADP + H+ + 3'-Phosphoadenylyl sulfate  (cytosol)

6. Phosphoadenylyl-sulfate reductase (thioredoxin), EC 1.8.4.8
   3'-Phosphoadenylyl sulfate + Reduced thioredoxin => 2 H+ + Adenosine 3',5'-bisphosphate + Sulfite + Oxidized thioredoxin  (cytosol)
   Genes: bin_5_unicycler__1_1270

7. 3',5'-bisphosphate nucleotidase, EC 3.1.3.7
   H2O + Adenosine 3',5'-bisphosphate => AMP + Phosphate  (cytosol)
   Genes: bin_5_unicycler__1_1676

8. Sulfite reductase  NADPH2, EC 1.8.1.2
   5 H+ + 3 Nicotinamide adenine dinucleotide phosphate - reduced + Sulfite => 3 H2O + Hydrogen sulfide + 3 Nicotinamide adenine dinucleotide phosphate  (cytosol)

9. Cysteine synthase, EC 2.5.1.65
   O-Acetyl-L-serine + Hydrogen sulfide => Acetate + L-Cysteine + H+  (cytosol)
   Genes: bin_5_unicycler__1_187

10. Serine O-acetyltransferase, EC 2.3.1.30
   Acetyl-CoA + L-Serine <=> O-Acetyl-L-serine + Coenzyme A  (cytosol)

11. O-acetyl-L-serine sulfhydrylase, EC 2.5.1.47
   O-Acetyl-L-serine + Thiosulfate => Acetate + S-Sulfo-L-cysteine  (cytosol)
   Genes: bin_5_unicycler__1_791

Genes: bin_5_unicycler__1_1849, bin_5_unicycler__1_1676, bin_5_unicycler__1_187, bin_5_unicycler__1_923, bin_5_unicycler__1_1270, bin_5_unicycler__1_1723, bin_5_unicycler__1_791